beta-Alanine metabolism in Thermoactinomyces vulgaris
Subsystem of 2026.10 (emmamglass/ProbioticsAndWomensHealth), a genome-scale metabolic model of Thermoactinomyces vulgaris. It holds 5 reactions and 8 genes.
The model file names no subsystems; reactions are grouped by the subsystem or pathway that their identifiers have in BiGG, VMH, KEGG or MetaCyc, so a group may be only a fragment of its pathway.
Identifiers like tvu:AB849_008150 are KEGG genes, often of other species, which seem to stand in for this genome's matching genes.

1. 3-aminopropanal:NAD+ oxidoreductase (rxn31895_c), EC 1.2.1.-, 1.2.1.19, 1.2.1.3
   3-Aminopropanal + H2O + NAD ⇌ NADH + 2 H+ + beta-Alanine  (cytosol)
   Genes: tvu:AB849_008150

2. Pantoate:Beta-Alanine Ligase (Amp-Forming) (rxn35352_c), EC 6.3.2.1
   beta-Alanine + Pantoate + ATP → PAN + PPi + AMP + 2 H+  (cytosol)
   Genes: tvu:AB849_011765

3. 3-Hydroxypropionyl-CoA hydro-lyase (rxn32064_c), EC 4.2.1.116, 4.2.1.17
   3-Hydroxypropanoyl-CoA ⇌ H2O + Acrylyl-CoA  (cytosol)
   Genes: dex:HWD60_13890 or lfb:C1X05_11400 or tvu:AB849_007140

4. Propanoyl-Coa:(Acceptor) 2,3-Oxidoreductase (rxn32155_c), EC 1.3.99.3
   FADH2 + Acrylyl-CoA → Propionyl-CoA + FAD  (cytosol)
   Genes: sthr:BXT84_07380 or btk:BT9727_2327

5. L-Aspartate 1-Carboxy-Lyase (Beta-Alanine-Forming) (rxn00346_c), EC 4.1.1.11, 4.1.1.15
   L-Aspartate + H+ → beta-Alanine + CO2  (cytosol)
   Genes: tvu:AB849_011760